Alanine, aspartate and glutamate metabolism - Mannheimia haemolytica 89010807N
KEGG pathway mhaq00250
Organism: Mannheimia haemolytica 89010807N (Prokaryotes > Bacteria > other Gammaproteobacteria > Mannheimia)
Genes are placed on KEGG's reference pathway by orthology. The organism may not use every step.
Class: Metabolism > Amino acid metabolism

Reactions:
* Succinate semialdehyde => Succinate. Succinate semialdehyde + NAD+ + H2O <=> Succinate + NADH + H+ (R00713, EC 1.2.1.16). Catalysed by succinate-semialdehyde dehydrogenase / glutarate-semialdehyde dehydrogenase: gabD (WC39_12925).
* Succinate semialdehyde => Succinate. Succinate semialdehyde + NADP+ + H2O <=> Succinate + NADPH + H+ (R00714, EC 1.2.1.16, 1.2.1.79). Catalysed by succinate-semialdehyde dehydrogenase / glutarate-semialdehyde dehydrogenase: gabD.
* L-Glutamate <=> Ammonia + 2-Oxoglutarate. L-Glutamate + NADP+ + H2O <=> 2-Oxoglutarate + Ammonia + NADPH + H+ (R00248, EC 1.4.1.4). Catalysed by glutamate dehydrogenase (NADP+): WC39_07425.
* L-Glutamate => L-Glutamine. ATP + L-Glutamate + Ammonia <=> ADP + Orthophosphate + L-Glutamine (R00253, EC 6.3.1.2). Catalysed by glutamine synthetase: glnA (WC39_01275).
* L-Glutamine => Ammonia + L-Glutamate. L-Glutamine + H2O <=> L-Glutamate + Ammonia (R00256, EC 6.3.5.5). Catalysed by carbamoyl-phosphate synthase large subunit: carB (WC39_00170); carbamoyl-phosphate synthase small subunit: WC39_00165.
* L-Glutamine => Carbamoyl phosphate. 2 ATP + L-Glutamine + HCO3- + H2O <=> 2 ADP + Orthophosphate + L-Glutamate + Carbamoyl phosphate (R00575, EC 6.3.5.5). Catalysed by carbamoyl-phosphate synthase large subunit: carB; carbamoyl-phosphate synthase small subunit: WC39_00165.
* L-Glutamine => D-Glucosamine 6-phosphate. L-Glutamine + D-Fructose 6-phosphate <=> L-Glutamate + D-Glucosamine 6-phosphate (R00768, EC 2.6.1.16). Catalysed by glutamine---fructose-6-phosphate transaminase (isomerizing): WC39_13050.
* L-Glutamine => 5-Phosphoribosylamine. 5-Phosphoribosylamine + Diphosphate + L-Glutamate <=> L-Glutamine + 5-Phospho-alpha-D-ribose 1-diphosphate + H2O (R01072, EC 2.4.2.14). Catalysed by amidophosphoribosyltransferase: WC39_08360.
* (S)-1-Pyrroline-5-carboxylate <=> L-Glutamate. (S)-1-Pyrroline-5-carboxylate + NAD+ + 2 H2O <=> L-Glutamate + NADH + H+ (R00707, EC 1.2.1.88). Catalysed by RHH-type transcriptional regulator, proline utilization regulon repressor / proline dehydrogenase / delta 1-pyrroline-5-carboxylate dehydrogenase: WC39_12365.
* (S)-1-Pyrroline-5-carboxylate <=> L-Glutamate. (S)-1-Pyrroline-5-carboxylate + NADP+ + 2 H2O <=> L-Glutamate + NADPH + H+ (R00708, EC 1.2.1.88). Catalysed by RHH-type transcriptional regulator, proline utilization regulon repressor / proline dehydrogenase / delta 1-pyrroline-5-carboxylate dehydrogenase: WC39_12365.
* L-Alanine <=> Pyruvate. L-Alanine + 2-Oxoglutarate <=> Pyruvate + L-Glutamate (R00258, EC 2.6.1.2). Catalysed by alanine-synthesizing transaminase: WC39_03985.
* L-Aspartate <=> Oxaloacetate. L-Aspartate + 2-Oxoglutarate <=> Oxaloacetate + L-Glutamate (R00355, EC 2.6.1.1). Catalysed by aspartate aminotransferase: WC39_06930.
* L-Aspartate => L-Asparagine. ATP + L-Aspartate + Ammonia <=> AMP + Diphosphate + L-Asparagine (R00483, EC 6.3.1.1). Catalysed by aspartate--ammonia ligase: WC39_00115.
* L-Asparagine => L-Aspartate. L-Asparagine + H2O <=> L-Aspartate + Ammonia (R00485, EC 3.5.1.1). Catalysed by L-asparaginase: WC39_02825, WC39_07320.
* L-Aspartate => Fumarate. L-Aspartate <=> Fumarate + Ammonia (R00490, EC 4.3.1.1). Catalysed by aspartate ammonia-lyase: aspA (WC39_03300).
* L-Aspartate <=> D-Aspartate (R00491, EC 5.1.1.13). Catalysed by aspartate racemase: WC39_12935.
* L-Aspartate => N6-(1,2-Dicarboxyethyl)-AMP. GTP + IMP + L-Aspartate <=> GDP + Orthophosphate + N6-(1,2-Dicarboxyethyl)-AMP (R01135, EC 6.3.4.4). Catalysed by adenylosuccinate synthase: WC39_04405.
* N6-(1,2-Dicarboxyethyl)-AMP => Fumarate. N6-(1,2-Dicarboxyethyl)-AMP <=> Fumarate + AMP (R01083, EC 4.3.2.2). Catalysed by adenylosuccinate lyase: WC39_05140.
* L-Aspartate => N-(L-Arginino)succinate. ATP + L-Citrulline + L-Aspartate <=> AMP + Diphosphate + N-(L-Arginino)succinate (R01954, EC 6.3.4.5). Catalysed by argininosuccinate synthase: WC39_08375.
* N-(L-Arginino)succinate => Fumarate. N-(L-Arginino)succinate <=> Fumarate + L-Arginine (R01086, EC 4.3.2.1). Catalysed by argininosuccinate lyase: WC39_02905.
